TBepi3256 (celawson87/reverseEcology): Fatty acid elongation
Organism: an organism or community that the file does not name
18 reactions and 18 genes.
The model file names no subsystems; reactions are grouped by the subsystem or pathway that their identifiers have in BiGG, VMH, KEGG or MetaCyc, so a group may be only a fragment of its pathway.

- (S)-3-Hydroxytetradecanoyl-CoA ⇌ H2O + (2E)-Tetradecenoyl-CoA in the cytosol. (S)-3-Hydroxytetradecanoyl-CoA hydro-lyase (EC 4.2.1.17, 4.2.1.74), encoded by TBepi3256_CDS_1676 or TBepi3256_CDS_1146 or TBepi3256_CDS_1408 or TBepi3256_CDS_85 or TBepi3256_CDS_228 or TBepi3256_CDS_188 or TBepi3256_CDS_559 or TBepi3256_CDS_292 or TBepi3256_CDS_1521 or TBepi3256_CDS_731 or TBepi3256_CDS_502.
- Acetyl-CoA + Lauroyl-CoA ⇌ CoA + 3-Oxotetradecanoyl-CoA in the cytosol. Lauroyl-CoA:acetyl-CoA C-acyltransferase (EC 2.3.1.16), encoded by TBepi3256_CDS_910 or TBepi3256_CDS_1330 or TBepi3256_CDS_1628 or TBepi3256_CDS_1168 or TBepi3256_CDS_1145 or TBepi3256_CDS_911.
- NAD + (S)-3-Hydroxytetradecanoyl-CoA ⇌ NADH + H+ + 3-Oxotetradecanoyl-CoA in the cytosol. (S)-3-Hydroxytetradecanoyl-CoA:NAD+ oxidoreductase (EC 1.1.1.211, 1.1.1.35), encoded by unknown gene and TBepi3256_CDS_338.
- NAD + (S)-Hydroxydecanoyl-CoA ⇌ NADH + H+ + 3-Oxodecanoyl-CoA in the cytosol. (S)-Hydroxydecanoyl-CoA:NAD+ oxidoreductase (EC 1.1.1.211, 1.1.1.35), encoded by unknown gene and TBepi3256_CDS_338.
- Acetyl-CoA + Octanoyl-CoA ⇌ CoA + 3-Oxodecanoyl-CoA in the cytosol. Octanoyl-CoA:acetyl-CoA C-acyltransferase (EC 2.3.1.16), encoded by TBepi3256_CDS_910 or TBepi3256_CDS_1330 or TBepi3256_CDS_1628 or TBepi3256_CDS_1168 or TBepi3256_CDS_1145 or TBepi3256_CDS_911.
- (S)-Hydroxydecanoyl-CoA ⇌ H2O + (2E)-Decenoyl-CoA in the cytosol. (S)-Hydroxydecanoyl-CoA hydro-lyase (EC 4.2.1.17, 4.2.1.74), encoded by TBepi3256_CDS_1676 or TBepi3256_CDS_1146 or TBepi3256_CDS_1408 or TBepi3256_CDS_85 or TBepi3256_CDS_228 or TBepi3256_CDS_188 or TBepi3256_CDS_559 or TBepi3256_CDS_292 or TBepi3256_CDS_1521 or TBepi3256_CDS_731 or TBepi3256_CDS_502.
- (S)-3-Hydroxydodecanoyl-CoA ⇌ H2O + (2E)-Dodecenoyl-CoA in the cytosol. (S)-3-Hydroxydodecanoyl-CoA hydro-lyase (EC 4.2.1.17, 4.2.1.74), encoded by TBepi3256_CDS_1676 or TBepi3256_CDS_1146 or TBepi3256_CDS_1408 or TBepi3256_CDS_85 or TBepi3256_CDS_228 or TBepi3256_CDS_188 or TBepi3256_CDS_559 or TBepi3256_CDS_292 or TBepi3256_CDS_1521 or TBepi3256_CDS_731 or TBepi3256_CDS_502.
- Acetyl-CoA + Hexanoyl-CoA ⇌ CoA + 3-Oxooctanoyl-CoA in the cytosol. Hexanoyl-CoA:acetyl-CoA C-acyltransferase (EC 2.3.1.16), encoded by TBepi3256_CDS_910 or TBepi3256_CDS_1330 or TBepi3256_CDS_1628 or TBepi3256_CDS_1168 or TBepi3256_CDS_1145 or TBepi3256_CDS_911.
- NAD + (S)-Hydroxyoctanoyl-CoA ⇌ NADH + H+ + 3-Oxooctanoyl-CoA in the cytosol. (S)-Hydroxyoctanoyl-CoA:NAD+ oxidoreductase (EC 1.1.1.211, 1.1.1.35), encoded by unknown gene and TBepi3256_CDS_338.
- NAD + (S)-3-Hydroxyhexadecanoyl-CoA ⇌ NADH + H+ + 3-Oxopalmitoyl-CoA in the cytosol. (S)-3-Hydroxyhexadecanoyl-CoA:NAD+ oxidoreductase (EC 1.1.1.211, 1.1.1.35), encoded by unknown gene and TBepi3256_CDS_338.
- Acetyl-CoA + Myristoyl-CoA ⇌ CoA + 3-Oxopalmitoyl-CoA in the cytosol. myristoyl-CoA:acetylCoA C-myristoyltransferase (EC 2.3.1.155, 2.3.1.16), encoded by TBepi3256_CDS_910 or TBepi3256_CDS_1330 or TBepi3256_CDS_1628 or TBepi3256_CDS_1168 or TBepi3256_CDS_1145 or TBepi3256_CDS_911.
- NAD + (S)-3-Hydroxydodecanoyl-CoA ⇌ NADH + H+ + 3-Oxododecanoyl-CoA in the cytosol. (S)-3-Hydroxydodecanoyl-CoA:NAD+ oxidoreductase (EC 1.1.1.211, 1.1.1.35), encoded by unknown gene and TBepi3256_CDS_338.
- Acetyl-CoA + Decanoyl-CoA ⇌ CoA + 3-Oxododecanoyl-CoA in the cytosol. Decanoyl-CoA:acetyl-CoA C-acyltransferase (EC 2.3.1.16), encoded by TBepi3256_CDS_910 or TBepi3256_CDS_1330 or TBepi3256_CDS_1628 or TBepi3256_CDS_1168 or TBepi3256_CDS_1145 or TBepi3256_CDS_911.
- (S)-Hydroxyhexanoyl-CoA ⇌ H2O + (2E)-Hexenoyl-CoA in the cytosol. (S)-Hydroxyhexanoyl-CoA hydro-lyase (EC 4.2.1.-, 4.2.1.17, 4.2.1.74), encoded by TBepi3256_CDS_1676 or TBepi3256_CDS_1146 or TBepi3256_CDS_1408 or TBepi3256_CDS_85 or TBepi3256_CDS_228 or TBepi3256_CDS_188 or TBepi3256_CDS_559 or TBepi3256_CDS_292 or TBepi3256_CDS_1521 or TBepi3256_CDS_731 or TBepi3256_CDS_502.
- Acetyl-CoA + Butyryl-CoA ⇌ CoA + 3-Oxohexanoyl-CoA in the cytosol. Acetyl-CoA:acetyl-CoA C-acetyltransferase (EC 2.3.1.16, 2.3.1.9), encoded by (TBepi3256_CDS_910 or TBepi3256_CDS_1330 or TBepi3256_CDS_1628 or TBepi3256_CDS_1168 or TBepi3256_CDS_1145 or TBepi3256_CDS_911) or (TBepi3256_CDS_910 or TBepi3256_CDS_1330 or TBepi3256_CDS_1628 or TBepi3256_CDS_1168 or TBepi3256_CDS_1145 or TBepi3256_CDS_911).
- NAD + (S)-Hydroxyhexanoyl-CoA ⇌ NADH + H+ + 3-Oxohexanoyl-CoA in the cytosol. (S)-Hydroxyhexanoyl-CoA:NAD+ oxidoreductase (EC 1.1.1.211, 1.1.1.35), encoded by unknown gene and TBepi3256_CDS_338.
- (S)-3-Hydroxyhexadecanoyl-CoA ⇌ H2O + (2E)-Hexadecenoyl-CoA in the cytosol. (S)-3-Hydroxyhexadecanoyl-CoA hydro-lyase (EC 4.2.1.17, 4.2.1.74), encoded by TBepi3256_CDS_1676 or TBepi3256_CDS_1146 or TBepi3256_CDS_1408 or TBepi3256_CDS_85 or TBepi3256_CDS_228 or TBepi3256_CDS_188 or TBepi3256_CDS_559 or TBepi3256_CDS_292 or TBepi3256_CDS_1521 or TBepi3256_CDS_731 or TBepi3256_CDS_502.
- (S)-Hydroxyoctanoyl-CoA ⇌ H2O + (2E)-Octenoyl-CoA in the cytosol. (S)-Hydroxyoctanoyl-CoA hydro-lyase (EC 4.2.1.17, 4.2.1.74), encoded by TBepi3256_CDS_1676 or TBepi3256_CDS_1146 or TBepi3256_CDS_1408 or TBepi3256_CDS_85 or TBepi3256_CDS_228 or TBepi3256_CDS_188 or TBepi3256_CDS_559 or TBepi3256_CDS_292 or TBepi3256_CDS_1521 or TBepi3256_CDS_731 or TBepi3256_CDS_502.